One subsystem of Mus musculus (SchroederLabWSU/ecMMU1868-TPS), a genome-scale metabolic model of Mus musculus: 6163 reactions and 291 genes (part 23 of 33).

3874. Fatty acid transport via diffusion
   Omega-3-Arachidonic Acid [extracellular] => Omega-3-Arachidonic Acid [cytoplasm]
   MetaNetX MNXR97912

3875. Fatty acid transport via diffusion (reversible)
   Omega-3-Arachidonic Acid [cytoplasm] => Omega-3-Arachidonic Acid [extracellular]
   MetaNetX MNXR97912

3876. HMR 0359
   ATP [cytoplasm] + Omega-3-Arachidonic Acid [cytoplasm] + H2O [cytoplasm] => ADP [cytoplasm] + Omega-3-Arachidonic Acid [extracellular] + H+ [cytoplasm] + Orthophosphate [cytoplasm]
   Genes: Abca1

3877. Transport of Elaidic Carnitine by Diffusion
   Elaidic carnitine [cytoplasm] => Elaidic carnitine [extracellular]

3878. Transport of Elaidic Carnitine by Diffusion (reversible)
   Elaidic carnitine [extracellular] => Elaidic carnitine [cytoplasm]

3879. Transport of Elaidic Carnitine, Sodium Symport
   Elaidic carnitine [cytoplasm] + Sodium [cytoplasm] => Elaidic carnitine [extracellular] + Sodium [extracellular]

3880. Transport of Elaidic Carnitine, Sodium Symport (reversible)
   Elaidic carnitine [extracellular] + Sodium [extracellular] => Elaidic carnitine [cytoplasm] + Sodium [cytoplasm]

3881. Fatty acid transport via diffusion
   (9E)-Octadecenoic Acid [extracellular] => (9E)-Octadecenoic Acid [cytoplasm]
   Genes: Slc27a2
   MetaNetX MNXR97915

3882. Fatty acid transport via diffusion (reversible)
   (9E)-Octadecenoic Acid [cytoplasm] => (9E)-Octadecenoic Acid [extracellular]
   Genes: Slc27a2
   MetaNetX MNXR97915

3883. ATP-binding Cassette (ABC) TCDB:3.A.1.211.1
   ATP [cytoplasm] + (9E)-Octadecenoic Acid [cytoplasm] + H2O [cytoplasm] => ADP [cytoplasm] + (9E)-Octadecenoic Acid [extracellular] + H+ [cytoplasm] + Orthophosphate [cytoplasm]
   Genes: Abca1
   MetaNetX MNXR105491

3884. Transport of Estradiol
   Estradiol [extracellular] => Estradiol [cytoplasm]
   MetaNetX MNXR97955

3885. Transport of Estradiol (reversible)
   Estradiol [cytoplasm] => Estradiol [extracellular]
   MetaNetX MNXR97955

3886. Transport of Estriol
   ATP [cytoplasm] + Estriol [cytoplasm] + H2O [cytoplasm] => ADP [cytoplasm] + Estriol [extracellular] + H+ [cytoplasm] + Orthophosphate [cytoplasm]

3887. HMR 9176 (reversible)
   Estriol [extracellular] => Estriol [cytoplasm]

3888. HMR 9176
   Estriol [cytoplasm] => Estriol [extracellular]

3889. Transport of Ethanolamine Phosphate
   Ethanolamine Phosphate [extracellular] => Ethanolamine Phosphate [cytoplasm]

3890. Transport of Ethanolamine Phosphate (reversible)
   Ethanolamine Phosphate [cytoplasm] => Ethanolamine Phosphate [extracellular]

3891. Ethanolamine transport via diffusion  extracellular
   Ethanolamine [extracellular] => Ethanolamine [cytoplasm]
   Rhea 32747, 32748; MetaNetX MNXR97974

3892. Ethanolamine transport via diffusion  extracellular (reversible)
   Ethanolamine [cytoplasm] => Ethanolamine [extracellular]
   Rhea 32747, 32748; MetaNetX MNXR97974

3893. Ethanol reversible transport
   Ethanol [extracellular] => Ethanol [cytoplasm]
   Rhea 35267, 35268; MetaNetX MNXR97980

3894. Ethanol reversible transport (reversible)
   Ethanol [cytoplasm] => Ethanol [extracellular]
   Rhea 35267, 35268; MetaNetX MNXR97980

3895. Transport of F1Alpha, Lysosomal
   F1Alpha [extracellular] => F1Alpha [lysosome]

3896. Transport of F1Alpha, Lysosomal (reversible)
   F1Alpha [lysosome] => F1Alpha [extracellular]

3897. Transport of F1Alpha, Golgi Apparatus
   F1Alpha [extracellular] => F1Alpha [Golgi]

3898. Transport of F1Alpha, Golgi Apparatus (reversible)
   F1Alpha [Golgi] => F1Alpha [extracellular]

3899. Fatty acid electroneutral transport
   Hexadecanoate (N-C16:0) [cytoplasm] + Sodium [cytoplasm] => Hexadecanoate (N-C16:0) [extracellular] + Sodium [extracellular]
   Genes: Slc27a1
   MetaNetX MNXR99450

3900. Fatty acid electroneutral transport (reversible)
   Hexadecanoate (N-C16:0) [extracellular] + Sodium [extracellular] => Hexadecanoate (N-C16:0) [cytoplasm] + Sodium [cytoplasm]
   Genes: Slc27a1
   MetaNetX MNXR99450

3901. Fatty acid electroneutral transport
   Hexadecanoate (N-C16:0) [cytoplasm] + Sodium [cytoplasm] => Hexadecanoate (N-C16:0) [extracellular] + Sodium [extracellular]
   Genes: Slc27a4
   MetaNetX MNXR99450

3902. Fatty acid electroneutral transport (reversible)
   Hexadecanoate (N-C16:0) [extracellular] + Sodium [extracellular] => Hexadecanoate (N-C16:0) [cytoplasm] + Sodium [cytoplasm]
   Genes: Slc27a4
   MetaNetX MNXR99450

3903. Fatty acid electroneutral transport
   Hexadecanoate (N-C16:0) [cytoplasm] + Sodium [cytoplasm] => Hexadecanoate (N-C16:0) [extracellular] + Sodium [extracellular]
   Genes: Slc27a3
   MetaNetX MNXR99450

3904. Fatty acid electroneutral transport (reversible)
   Hexadecanoate (N-C16:0) [extracellular] + Sodium [extracellular] => Hexadecanoate (N-C16:0) [cytoplasm] + Sodium [cytoplasm]
   Genes: Slc27a3
   MetaNetX MNXR99450

3905. Hexadecanoate  n C160  transport in via uniport (reversible)
   Hexadecanoate (N-C16:0) [cytoplasm] => Hexadecanoate (N-C16:0) [extracellular]
   Genes: Slc27a5
   Rhea 45256, 45257; MetaNetX MNXR99101

3906. Hexadecanoate  n C160  transport in via uniport
   Hexadecanoate (N-C16:0) [extracellular] => Hexadecanoate (N-C16:0) [cytoplasm]
   Genes: Slc27a5
   Rhea 45256, 45257; MetaNetX MNXR99101

3907. ATP-binding Cassette (ABC) TCDB:3.A.1.211.1
   ATP [cytoplasm] + H2O [cytoplasm] + Hexadecanoate (N-C16:0) [cytoplasm] => ADP [cytoplasm] + H+ [cytoplasm] + Hexadecanoate (N-C16:0) [extracellular] + Orthophosphate [cytoplasm]
   Genes: Abca1
   MetaNetX MNXR105487

3908. Uptake of Hexadecanoate by the enterocytes, EC 6.2.1.3
   ATP [cytoplasm] + CoA [cytoplasm] + Hexadecanoate (N-C16:0) [extracellular] => AMP [cytoplasm] + Palmitoyl Coenzyme A (N-C16:0 Coenzyme A) [cytoplasm] + Diphosphate [cytoplasm]
   Genes: Slc27a4
   MetaNetX MNXR102341

3909. Fatty acid electroneutral transport
   Sodium [cytoplasm] + Octadecenoate (N-C18:1) [cytoplasm] => Sodium [extracellular] + Octadecenoate (N-C18:1) [extracellular]
   Genes: Slc27a1
   MetaNetX MNXR99451

3910. Fatty acid electroneutral transport (reversible)
   Sodium [extracellular] + Octadecenoate (N-C18:1) [extracellular] => Sodium [cytoplasm] + Octadecenoate (N-C18:1) [cytoplasm]
   Genes: Slc27a1
   MetaNetX MNXR99451

3911. Octadecenoate  n C181  transport in via uniport (reversible)
   Octadecenoate (N-C18:1) [cytoplasm] => Octadecenoate (N-C18:1) [extracellular]
   Genes: Slc27a5
   Rhea 33655, 33656; MetaNetX MNXR99110

3912. Octadecenoate  n C181  transport in via uniport
   Octadecenoate (N-C18:1) [extracellular] => Octadecenoate (N-C18:1) [cytoplasm]
   Genes: Slc27a5
   Rhea 33655, 33656; MetaNetX MNXR99110

3913. ATP-binding Cassette (ABC) TCDB:3.A.1.211.1
   ATP [cytoplasm] + H2O [cytoplasm] + Octadecenoate (N-C18:1) [cytoplasm] => ADP [cytoplasm] + H+ [cytoplasm] + Octadecenoate (N-C18:1) [extracellular] + Orthophosphate [cytoplasm]
   Genes: Abca1
   MetaNetX MNXR105488

3914. Uptake of octadecenoate by the enterocytes
   ATP [cytoplasm] + CoA [cytoplasm] + Octadecenoate (N-C18:1) [extracellular] => AMP [cytoplasm] + Octadecenoyl Coenzyme A (N-C18:1 Coenzyme A) [cytoplasm] + Diphosphate [cytoplasm]
   Genes: Slc27a4
   MetaNetX MNXR102175

3915. Fatty acid electroneutral transport
   Sodium [cytoplasm] + Octadecanoate (N-C18:0) [cytoplasm] => Sodium [extracellular] + Octadecanoate (N-C18:0) [extracellular]
   Genes: Slc27a1
   MetaNetX MNXR99452

3916. Fatty acid electroneutral transport (reversible)
   Sodium [extracellular] + Octadecanoate (N-C18:0) [extracellular] => Sodium [cytoplasm] + Octadecanoate (N-C18:0) [cytoplasm]
   Genes: Slc27a1
   MetaNetX MNXR99452

3917. HMR 0253
   ATP [cytoplasm] + H2O [cytoplasm] + Octadecanoate (N-C18:0) [cytoplasm] => ADP [cytoplasm] + H+ [cytoplasm] + Octadecanoate (N-C18:0) [extracellular] + Orthophosphate [cytoplasm]
   Genes: Abca1

3918. Uptake of octadecanoate (n-C18:0) by the enterocytes, EC 6.2.1.3
   ATP [cytoplasm] + CoA [cytoplasm] + Octadecanoate (N-C18:0) [extracellular] => AMP [cytoplasm] + Diphosphate [cytoplasm] + Stearoyl Coenzyme A (N-C18:0 Coenzyme A) [cytoplasm]
   MetaNetX MNXR102141

3919. Octadecanoate  n C180  transport in via uniport
   Octadecanoate (N-C18:0) [extracellular] => Octadecanoate (N-C18:0) [cytoplasm]
   Genes: Slc27a5
   Rhea 39807, 39808; MetaNetX MNXR99109

3920. Octadecanoate  n C180  transport in via uniport (reversible)
   Octadecanoate (N-C18:0) [cytoplasm] => Octadecanoate (N-C18:0) [extracellular]
   Genes: Slc27a5
   Rhea 39807, 39808; MetaNetX MNXR99109

3921. Fatty acid electroneutral transport
   Lignocerate [cytoplasm] + Sodium [cytoplasm] => Lignocerate [extracellular] + Sodium [extracellular]
   Genes: Slc27a5
   MetaNetX MNXR99457

3922. Fatty acid electroneutral transport (reversible)
   Lignocerate [extracellular] + Sodium [extracellular] => Lignocerate [cytoplasm] + Sodium [cytoplasm]
   Genes: Slc27a5
   MetaNetX MNXR99457

3923. Fatty acid electroneutral transport
   Lignocerate [cytoplasm] + Sodium [cytoplasm] => Lignocerate [extracellular] + Sodium [extracellular]
   Genes: Slc27a2
   MetaNetX MNXR99457

3924. Fatty acid electroneutral transport (reversible)
   Lignocerate [extracellular] + Sodium [extracellular] => Lignocerate [cytoplasm] + Sodium [cytoplasm]
   Genes: Slc27a2
   MetaNetX MNXR99457

3925. Fatty acid transport via diffusion (reversible)
   Lignocerate [cytoplasm] => Lignocerate [extracellular]
   Genes: Slc27a2
   MetaNetX MNXR101065

3926. Lignocerate Transport by FATP
   ATP [cytoplasm] + CoA [cytoplasm] + Lignocerate [extracellular] => AMP [cytoplasm] + Diphosphate [cytoplasm] + Tetracosanoyl Coenzyme A [cytoplasm]
   Genes: Slc27a1

3927. Lignocerate Transport by FATP
   ATP [cytoplasm] + CoA [cytoplasm] + Lignocerate [extracellular] => AMP [cytoplasm] + Diphosphate [cytoplasm] + Tetracosanoyl Coenzyme A [cytoplasm]
   Genes: Slc27a2

3928. Fatty acid transport via diffusion
   Lignocerate [extracellular] => Lignocerate [cytoplasm]
   Genes: Slc27a2
   MetaNetX MNXR101065

3929. ATP-binding Cassette (ABC) TCDB:3.A.1.211.1
   ATP [cytoplasm] + H2O [cytoplasm] + Lignocerate [cytoplasm] => ADP [cytoplasm] + H+ [cytoplasm] + Lignocerate [extracellular] + Orthophosphate [cytoplasm]
   Genes: Abca1
   MetaNetX MNXR105494

3930. Transport to Extracellular Space
   D-Fructose 1,6-Bisphosphate [cytoplasm] => D-Fructose 1,6-Bisphosphate [extracellular]

3931. Transport to Extracellular Space (reversible)
   D-Fructose 1,6-Bisphosphate [extracellular] => D-Fructose 1,6-Bisphosphate [cytoplasm]

3932. Formyl-N-Acetyl-5-Methoxykynurenamine Diffusion, Cytosol
   Formyl-N-Acetyl-5-Methoxykynurenamine [cytoplasm] => Formyl-N-Acetyl-5-Methoxykynurenamine [extracellular]

3933. Formyl-N-Acetyl-5-Methoxykynurenamine Diffusion, Cytosol (reversible)
   Formyl-N-Acetyl-5-Methoxykynurenamine [extracellular] => Formyl-N-Acetyl-5-Methoxykynurenamine [cytoplasm]

3934. Transport of N-Formimidoyl-L-Glutamate
   N-Formimidoyl-L-Glutamate [cytoplasm] => N-Formimidoyl-L-Glutamate [extracellular]

3935. Transport of N-Formimidoyl-L-Glutamate (reversible)
   N-Formimidoyl-L-Glutamate [extracellular] => N-Formimidoyl-L-Glutamate [cytoplasm]

3936. D-fructose transport in via uniport
   D-Fructose [extracellular] => D-Fructose [cytoplasm]
   Genes: Slc2a8
   MetaNetX MNXR99663

3937. D-fructose transport in via uniport (reversible)
   D-Fructose [cytoplasm] => D-Fructose [extracellular]
   Genes: Slc2a8
   MetaNetX MNXR99663

3938. D-fructose transport in via uniport
   D-Fructose [extracellular] => D-Fructose [cytoplasm]
   Genes: Slc2a2
   MetaNetX MNXR99663

3939. D-fructose transport in via uniport (reversible)
   D-Fructose [cytoplasm] => D-Fructose [extracellular]
   Genes: Slc2a2
   MetaNetX MNXR99663

3940. D-fructose transport in via uniport
   D-Fructose [extracellular] => D-Fructose [cytoplasm]
   Genes: Slc2a7
   MetaNetX MNXR99663

3941. D-fructose transport in via uniport (reversible)
   D-Fructose [cytoplasm] => D-Fructose [extracellular]
   Genes: Slc2a7
   MetaNetX MNXR99663

3942. D-fructose transport in via uniport
   D-Fructose [extracellular] => D-Fructose [cytoplasm]
   Genes: Slc2a5
   MetaNetX MNXR99663

3943. D-fructose transport in via uniport (reversible)
   D-Fructose [cytoplasm] => D-Fructose [extracellular]
   Genes: Slc2a5
   MetaNetX MNXR99663

3944. D-fructose transport  via sodium cotransport
   D-Fructose [extracellular] + Sodium [extracellular] => D-Fructose [cytoplasm] + Sodium [cytoplasm]
   Genes: Slc5a10
   MetaNetX MNXR99665

3945. D-fructose transport  via sodium cotransport (reversible)
   D-Fructose [cytoplasm] + Sodium [cytoplasm] => D-Fructose [extracellular] + Sodium [extracellular]
   Genes: Slc5a10
   MetaNetX MNXR99665

3946. D-fructose transport  via sodium cotransport
   D-Fructose [extracellular] + Sodium [extracellular] => D-Fructose [cytoplasm] + Sodium [cytoplasm]
   Genes: Slc5a9
   MetaNetX MNXR99665

3947. D-fructose transport  via sodium cotransport (reversible)
   D-Fructose [cytoplasm] + Sodium [cytoplasm] => D-Fructose [extracellular] + Sodium [extracellular]
   Genes: Slc5a9
   MetaNetX MNXR99665

3948. Blood group intracellular transport
   Iii3Fuc-Nlc6Cer [extracellular] => Iii3Fuc-Nlc6Cer [cytoplasm]
   MetaNetX MNXR99674

3949. Blood group intracellular transport (reversible)
   Iii3Fuc-Nlc6Cer [cytoplasm] => Iii3Fuc-Nlc6Cer [extracellular]
   MetaNetX MNXR99674

3950. Blood group intracellular transport
   Lea Glycolipid [extracellular] => Lea Glycolipid [cytoplasm]
   MetaNetX MNXR99676

3951. Blood group intracellular transport (reversible)
   Lea Glycolipid [cytoplasm] => Lea Glycolipid [extracellular]
   MetaNetX MNXR99676

3952. Blood group intracellular transport
   (Gal)2 (GalNac)1 (Glc)1 (GlcNac)1 (LFuc)2 (Cer)1 [extracellular] => (Gal)2 (GalNac)1 (Glc)1 (GlcNac)1 (LFuc)2 (Cer)1 [cytoplasm]
   MetaNetX MNXR99678

3953. Blood group intracellular transport (reversible)
   (Gal)2 (GalNac)1 (Glc)1 (GlcNac)1 (LFuc)2 (Cer)1 [cytoplasm] => (Gal)2 (GalNac)1 (Glc)1 (GlcNac)1 (LFuc)2 (Cer)1 [extracellular]
   MetaNetX MNXR99678

3954. Blood group intracellular transport
   Iv3-A-Neuac,Iii3-A-Fuc-Nlc4Cer [extracellular] => Iv3-A-Neuac,Iii3-A-Fuc-Nlc4Cer [cytoplasm]
   MetaNetX MNXR99680

3955. Blood group intracellular transport (reversible)
   Iv3-A-Neuac,Iii3-A-Fuc-Nlc4Cer [cytoplasm] => Iv3-A-Neuac,Iii3-A-Fuc-Nlc4Cer [extracellular]
   MetaNetX MNXR99680

3956. Blood group intracellular transport
   Iv3-A-Neu5Ac,Iii4-A-Fuc-Lc4Cer [extracellular] => Iv3-A-Neu5Ac,Iii4-A-Fuc-Lc4Cer [cytoplasm]
   MetaNetX MNXR99682

3957. Blood group intracellular transport (reversible)
   Iv3-A-Neu5Ac,Iii4-A-Fuc-Lc4Cer [cytoplasm] => Iv3-A-Neu5Ac,Iii4-A-Fuc-Lc4Cer [extracellular]
   MetaNetX MNXR99682

3958. Blood group intracellular transport
   Ley Glycolipid [extracellular] => Ley Glycolipid [cytoplasm]
   MetaNetX MNXR99686

3959. Blood group intracellular transport (reversible)
   Ley Glycolipid [cytoplasm] => Ley Glycolipid [extracellular]
   MetaNetX MNXR99686

3960. Blood group intracellular transport
   V3Fuc,Iii3Fuc-Nlc6Cer [extracellular] => V3Fuc,Iii3Fuc-Nlc6Cer [cytoplasm]
   MetaNetX MNXR99688

3961. Blood group intracellular transport (reversible)
   V3Fuc,Iii3Fuc-Nlc6Cer [cytoplasm] => V3Fuc,Iii3Fuc-Nlc6Cer [extracellular]
   MetaNetX MNXR99688

3962. Blood group intracellular transport
   (Gal)4 (Glc)1 (GlcNac)3 (LFuc)3 (Cer)1 [extracellular] => (Gal)4 (Glc)1 (GlcNac)3 (LFuc)3 (Cer)1 [cytoplasm]
   MetaNetX MNXR99690

3963. Blood group intracellular transport (reversible)
   (Gal)4 (Glc)1 (GlcNac)3 (LFuc)3 (Cer)1 [cytoplasm] => (Gal)4 (Glc)1 (GlcNac)3 (LFuc)3 (Cer)1 [extracellular]
   MetaNetX MNXR99690

3964. Blood group intracellular transport
   (Gal)3 (Glc)1 (GlcNac)2 (LFuc)3 (Cer)1 [extracellular] => (Gal)3 (Glc)1 (GlcNac)2 (LFuc)3 (Cer)1 [cytoplasm]
   MetaNetX MNXR99692

3965. Blood group intracellular transport (reversible)
   (Gal)3 (Glc)1 (GlcNac)2 (LFuc)3 (Cer)1 [cytoplasm] => (Gal)3 (Glc)1 (GlcNac)2 (LFuc)3 (Cer)1 [extracellular]
   MetaNetX MNXR99692

3966. Blood group intracellular transport
   Leb Glycolipid [extracellular] => Leb Glycolipid [cytoplasm]
   MetaNetX MNXR99694

3967. Blood group intracellular transport (reversible)
   Leb Glycolipid [cytoplasm] => Leb Glycolipid [extracellular]
   MetaNetX MNXR99694

3968. Blood group intracellular transport
   Lacto-N-Fucopentaosyl Iii Ceramide [extracellular] => Lacto-N-Fucopentaosyl Iii Ceramide [cytoplasm]
   MetaNetX MNXR99696

3969. Blood group intracellular transport (reversible)
   Lacto-N-Fucopentaosyl Iii Ceramide [cytoplasm] => Lacto-N-Fucopentaosyl Iii Ceramide [extracellular]
   MetaNetX MNXR99696

3970. Blood group intracellular transport
   (Gal)3 (Glc)1 (GlcNac)1 (LFuc)2 (Cer)1 [extracellular] => (Gal)3 (Glc)1 (GlcNac)1 (LFuc)2 (Cer)1 [cytoplasm]
   MetaNetX MNXR99698

3971. Blood group intracellular transport (reversible)
   (Gal)3 (Glc)1 (GlcNac)1 (LFuc)2 (Cer)1 [cytoplasm] => (Gal)3 (Glc)1 (GlcNac)1 (LFuc)2 (Cer)1 [extracellular]
   MetaNetX MNXR99698

3972. Transport of Fucosyl Galactosylgloboside
   Fucosyl Galactosylgloboside [cytoplasm] => Fucosyl Galactosylgloboside [extracellular]
   MetaNetX MNXR99700

3973. Transport of Fucosyl Galactosylgloboside (reversible)
   Fucosyl Galactosylgloboside [extracellular] => Fucosyl Galactosylgloboside [cytoplasm]
   MetaNetX MNXR99700

3974. Fumarate transport via diffusion (reversible)
   Fumarate [extracellular] => Fumarate [cytoplasm]
   MetaNetX MNXR99715

3975. Fumarate transport via diffusion (reversible) (reversible)
   Fumarate [cytoplasm] => Fumarate [extracellular]
   MetaNetX MNXR99715

3976. Glycero 3 phosphocholine transport  extracellular to cytosol
   Glycerophosphocholine [extracellular] => Glycerophosphocholine [cytoplasm]
   Rhea 32911, 32912; MetaNetX MNXR99874

3977. Glycero 3 phosphocholine transport  extracellular to cytosol (reversible)
   Glycerophosphocholine [cytoplasm] => Glycerophosphocholine [extracellular]
   Rhea 32911, 32912; MetaNetX MNXR99874

3978. Transport of Gal-GlcNac-Gal Globoside
   Gal-GlcNac-Gal Globoside [cytoplasm] => Gal-GlcNac-Gal Globoside [extracellular]
   MetaNetX MNXR99929

3979. Transport of Gal-GlcNac-Gal Globoside (reversible)
   Gal-GlcNac-Gal Globoside [extracellular] => Gal-GlcNac-Gal Globoside [cytoplasm]
   MetaNetX MNXR99929

3980. Galactosamine Import
   D-Galactosamine [extracellular] => D-Galactosamine [cytoplasm]

3981. Galactosamine Import (reversible)
   D-Galactosamine [cytoplasm] => D-Galactosamine [extracellular]

3982. Blood group intracellular transport
   (Gal)3 (Glc)1 (GlcNac)1 (LFuc)1 (Cer)1 [extracellular] => (Gal)3 (Glc)1 (GlcNac)1 (LFuc)1 (Cer)1 [cytoplasm]
   MetaNetX MNXR99966

3983. Blood group intracellular transport (reversible)
   (Gal)3 (Glc)1 (GlcNac)1 (LFuc)1 (Cer)1 [cytoplasm] => (Gal)3 (Glc)1 (GlcNac)1 (LFuc)1 (Cer)1 [extracellular]
   MetaNetX MNXR99966

3984. Blood group intracellular transport
   (Gal)4 (Glc)1 (GlcNac)2 (LFuc)1 (Cer)1 [extracellular] => (Gal)4 (Glc)1 (GlcNac)2 (LFuc)1 (Cer)1 [cytoplasm]
   MetaNetX MNXR99968

3985. Blood group intracellular transport (reversible)
   (Gal)4 (Glc)1 (GlcNac)2 (LFuc)1 (Cer)1 [cytoplasm] => (Gal)4 (Glc)1 (GlcNac)2 (LFuc)1 (Cer)1 [extracellular]
   MetaNetX MNXR99968

3986. Blood group intracellular transport
   (Gal)6 (Glc)1 (GlcNac)3 (LFuc)2 (Cer)1 [extracellular] => (Gal)6 (Glc)1 (GlcNac)3 (LFuc)2 (Cer)1 [cytoplasm]
   MetaNetX MNXR99970

3987. Blood group intracellular transport (reversible)
   (Gal)6 (Glc)1 (GlcNac)3 (LFuc)2 (Cer)1 [cytoplasm] => (Gal)6 (Glc)1 (GlcNac)3 (LFuc)2 (Cer)1 [extracellular]
   MetaNetX MNXR99970

3988. Transport of Gal-Gal-Gal-Gal-Gal-Glc-Cer
   Gal-Gal-Gal-Gal-Gal-Glc-Cer [cytoplasm] => Gal-Gal-Gal-Gal-Gal-Glc-Cer [extracellular]
   MetaNetX MNXR99972

3989. Transport of Gal-Gal-Gal-Gal-Gal-Glc-Cer (reversible)
   Gal-Gal-Gal-Gal-Gal-Glc-Cer [extracellular] => Gal-Gal-Gal-Gal-Gal-Glc-Cer [cytoplasm]
   MetaNetX MNXR99972

3990. Lactosylceramide Endocytosis
   Galactosyl Glucosyl Ceramide [extracellular] => Galactosyl Glucosyl Ceramide [Golgi]

3991. Lactosylceramide Endocytosis
   Galactosyl Glucosyl Ceramide [extracellular] => Galactosyl Glucosyl Ceramide [lysosome]

3992. Transport of D-Galactose from extracellular space to cytosol of mucosal cells in small intestine
   ATP [cytoplasm] + D-Galactose [extracellular] + H2O [cytoplasm] + 2 Sodium [extracellular] => ADP [cytoplasm] + D-Galactose [cytoplasm] + H+ [cytoplasm] + 2 Sodium [cytoplasm] + Orthophosphate [cytoplasm]
   Genes: Slc5a1
   MetaNetX MNXR100011

3993. Galactose transport (uniport) (reversible)
   D-Galactose [cytoplasm] => D-Galactose [extracellular]
   Genes: Slc2a8
   Rhea 34915, 34916; MetaNetX MNXR100025

3994. Galactose transport (uniport)
   D-Galactose [extracellular] => D-Galactose [cytoplasm]
   Genes: Slc2a8
   Rhea 34915, 34916; MetaNetX MNXR100025

3995. Galactose transport (uniport) (reversible)
   D-Galactose [cytoplasm] => D-Galactose [extracellular]
   Genes: Slc2a1
   Rhea 34915, 34916; MetaNetX MNXR100025

3996. Galactose transport (uniport)
   D-Galactose [extracellular] => D-Galactose [cytoplasm]
   Genes: Slc2a1
   Rhea 34915, 34916; MetaNetX MNXR100025

3997. Galactose transport (uniport) (reversible)
   D-Galactose [cytoplasm] => D-Galactose [extracellular]
   Genes: Slc2a3
   Rhea 34915, 34916; MetaNetX MNXR100025

3998. Galactose transport (uniport)
   D-Galactose [extracellular] => D-Galactose [cytoplasm]
   Genes: Slc2a3
   Rhea 34915, 34916; MetaNetX MNXR100025

3999. Galactose transport (uniport) (reversible)
   D-Galactose [cytoplasm] => D-Galactose [extracellular]
   Genes: Slc2a2
   Rhea 34915, 34916; MetaNetX MNXR100025

4000. Galactose transport (uniport)
   D-Galactose [extracellular] => D-Galactose [cytoplasm]
   Genes: Slc2a2
   Rhea 34915, 34916; MetaNetX MNXR100025

4001. Galactose transport (uniport) (reversible)
   D-Galactose [cytoplasm] => D-Galactose [extracellular]
   Genes: Slc2a10
   Rhea 34915, 34916; MetaNetX MNXR100025

4002. Galactose transport (uniport)
   D-Galactose [extracellular] => D-Galactose [cytoplasm]
   Genes: Slc2a10
   Rhea 34915, 34916; MetaNetX MNXR100025

4003. D-galactose transport  via proton symport (reversible)
   D-Galactose [cytoplasm] + 2 H+ [cytoplasm] => D-Galactose [extracellular] + 2 H+ [extracellular]
   Genes: Slc5a1
   MetaNetX MNXR100027

4004. D-galactose transport  via proton symport
   D-Galactose [extracellular] + 2 H+ [extracellular] => D-Galactose [cytoplasm] + 2 H+ [cytoplasm]
   Genes: Slc5a1
   MetaNetX MNXR100027

4005. Galactose transport via sodium symport (reversible)
   D-Galactose [cytoplasm] + Sodium [cytoplasm] => D-Galactose [extracellular] + Sodium [extracellular]
   Genes: Slc5a2
   MetaNetX MNXR100028

4006. Galactose transport via sodium symport
   D-Galactose [extracellular] + 2 Sodium [extracellular] => D-Galactose [cytoplasm] + 2 Sodium [cytoplasm]
   Genes: Slc5a1
   MetaNetX MNXR100029

4007. Galactose transport via sodium symport (reversible)
   D-Galactose [cytoplasm] + Sodium [cytoplasm] => D-Galactose [extracellular] + Sodium [extracellular]
   Genes: Slc5a9
   MetaNetX MNXR100028

4008. Galactose transport via sodium symport
   D-Galactose [extracellular] + Sodium [extracellular] => D-Galactose [cytoplasm] + Sodium [cytoplasm]
   Genes: Slc5a2
   MetaNetX MNXR100028

4009. Galactose transport via sodium symport (reversible)
   D-Galactose [cytoplasm] + Sodium [cytoplasm] => D-Galactose [extracellular] + Sodium [extracellular]
   Genes: Slc5a10
   MetaNetX MNXR100028

4010. Galactose transport via sodium symport
   D-Galactose [extracellular] + Sodium [extracellular] => D-Galactose [cytoplasm] + Sodium [cytoplasm]
   Genes: Slc5a9
   MetaNetX MNXR100028

4011. Galactose transport via sodium symport
   D-Galactose [extracellular] + Sodium [extracellular] => D-Galactose [cytoplasm] + Sodium [cytoplasm]
   Genes: Slc5a10
   MetaNetX MNXR100028

4012. Transport of Galactitol
   Galactitol [cytoplasm] => Galactitol [extracellular]

4013. Transport of Galactitol (reversible)
   Galactitol [extracellular] => Galactitol [cytoplasm]

4014. Glucosamine transport (uniport)
   D-Glucosamine [extracellular] => D-Glucosamine [cytoplasm]
   Genes: Slc2a1
   MetaNetX MNXR100035

4015. Glucosamine transport (uniport) (reversible)
   D-Glucosamine [cytoplasm] => D-Glucosamine [extracellular]
   Genes: Slc2a1
   MetaNetX MNXR100035

4016. Glucosamine transport (uniport)
   D-Glucosamine [extracellular] => D-Glucosamine [cytoplasm]
   Genes: Slc2a4
   MetaNetX MNXR100035

4017. Glucosamine transport (uniport) (reversible)
   D-Glucosamine [cytoplasm] => D-Glucosamine [extracellular]
   Genes: Slc2a4
   MetaNetX MNXR100035

4018. Glucosamine transport (uniport)
   D-Glucosamine [extracellular] => D-Glucosamine [cytoplasm]
   Genes: Slc2a2
   MetaNetX MNXR100035

4019. Glucosamine transport (uniport) (reversible)
   D-Glucosamine [cytoplasm] => D-Glucosamine [extracellular]
   Genes: Slc2a2
   MetaNetX MNXR100035

4020. Globoside transport
   Globoside [cytoplasm] => Globoside [extracellular]
   MetaNetX MNXR100058

4021. Globoside transport (reversible)
   Globoside [extracellular] => Globoside [cytoplasm]
   MetaNetX MNXR100058

4022. Gd1b2 hs transport
   Gd1Beta [cytoplasm] => Gd1Beta [extracellular]
   MetaNetX MNXR100079

4023. Gd1b2 hs transport (reversible)
   Gd1Beta [extracellular] => Gd1Beta [cytoplasm]
   MetaNetX MNXR100079

4024. Gd1c hs  transport
   Gd1C [cytoplasm] => Gd1C [extracellular]
   MetaNetX MNXR100081

4025. Gd1c hs  transport (reversible)
   Gd1C [extracellular] => Gd1C [cytoplasm]
   MetaNetX MNXR100081

4026. Assumed Passive Diffusion into Extracellular Space
   D-Gluconate [cytoplasm] => D-Gluconate [extracellular]

4027. Assumed Passive Diffusion into Extracellular Space (reversible)
   D-Gluconate [extracellular] => D-Gluconate [cytoplasm]

4028. Transport by Glut-5 Transporter into Extracellular Space
   D-Glucarate [extracellular] => D-Glucarate [cytoplasm]
   Genes: Slc2a5

4029. Transport by Glut-5 Transporter into Extracellular Space (reversible)
   D-Glucarate [cytoplasm] => D-Glucarate [extracellular]
   Genes: Slc2a5

4030. Transport of D-Glucuronate
   D-Glucuronate [extracellular] => D-Glucuronate [cytoplasm]

4031. Transport of D-Glucuronate (reversible)
   D-Glucuronate [cytoplasm] => D-Glucuronate [extracellular]

4032. Transport of GlnAsnGln, Extracellular
   Glutaminyl-Asparaginyl-Glutamine [extracellular] + H+ [extracellular] => Glutaminyl-Asparaginyl-Glutamine [cytoplasm] + H+ [cytoplasm]
   Genes: Slc15a1

4033. Transport of GlnAsnGln, Extracellular (reversible)
   Glutaminyl-Asparaginyl-Glutamine [cytoplasm] + H+ [cytoplasm] => Glutaminyl-Asparaginyl-Glutamine [extracellular] + H+ [extracellular]
   Genes: Slc15a1

4034. Transport of GlnAsnGln, Extracellular
   Glutaminyl-Asparaginyl-Glutamine [extracellular] + H+ [extracellular] => Glutaminyl-Asparaginyl-Glutamine [cytoplasm] + H+ [cytoplasm]
   Genes: Slc15a2

4035. Transport of GlnAsnGln, Extracellular (reversible)
   Glutaminyl-Asparaginyl-Glutamine [cytoplasm] + H+ [cytoplasm] => Glutaminyl-Asparaginyl-Glutamine [extracellular] + H+ [extracellular]
   Genes: Slc15a2

4036. Transport of GlnHisHis, Extracellular
   Glutaminyl-Histidyl-Histidine [extracellular] + H+ [extracellular] => Glutaminyl-Histidyl-Histidine [cytoplasm] + H+ [cytoplasm]
   Genes: Slc15a1

4037. Transport of GlnHisHis, Extracellular (reversible)
   Glutaminyl-Histidyl-Histidine [cytoplasm] + H+ [cytoplasm] => Glutaminyl-Histidyl-Histidine [extracellular] + H+ [extracellular]
   Genes: Slc15a1

4038. Transport of GlnHisHis, Extracellular
   Glutaminyl-Histidyl-Histidine [extracellular] + H+ [extracellular] => Glutaminyl-Histidyl-Histidine [cytoplasm] + H+ [cytoplasm]
   Genes: Slc15a2

4039. Transport of GlnHisHis, Extracellular (reversible)
   Glutaminyl-Histidyl-Histidine [cytoplasm] + H+ [cytoplasm] => Glutaminyl-Histidyl-Histidine [extracellular] + H+ [extracellular]
   Genes: Slc15a2

4040. Transport of GlnHisLys, Extracellular
   Glutaminyl-Histidyl-Lysine [extracellular] + H+ [extracellular] => Glutaminyl-Histidyl-Lysine [cytoplasm] + H+ [cytoplasm]
   Genes: Slc15a1

4041. Transport of GlnHisLys, Extracellular (reversible)
   Glutaminyl-Histidyl-Lysine [cytoplasm] + H+ [cytoplasm] => Glutaminyl-Histidyl-Lysine [extracellular] + H+ [extracellular]
   Genes: Slc15a1

4042. Transport of GlnHisLys, Extracellular
   Glutaminyl-Histidyl-Lysine [extracellular] + H+ [extracellular] => Glutaminyl-Histidyl-Lysine [cytoplasm] + H+ [cytoplasm]
   Genes: Slc15a2

4043. Transport of GlnHisLys, Extracellular (reversible)
   Glutaminyl-Histidyl-Lysine [cytoplasm] + H+ [cytoplasm] => Glutaminyl-Histidyl-Lysine [extracellular] + H+ [extracellular]
   Genes: Slc15a2

4044. Transport of GlnLysLys, Extracellular
   Glutaminyl-Lysyl-Lysine [extracellular] + H+ [extracellular] => Glutaminyl-Lysyl-Lysine [cytoplasm] + H+ [cytoplasm]
   Genes: Slc15a1

4045. Transport of GlnLysLys, Extracellular (reversible)
   Glutaminyl-Lysyl-Lysine [cytoplasm] + H+ [cytoplasm] => Glutaminyl-Lysyl-Lysine [extracellular] + H+ [extracellular]
   Genes: Slc15a1

4046. Transport of GlnLysLys, Extracellular
   Glutaminyl-Lysyl-Lysine [extracellular] + H+ [extracellular] => Glutaminyl-Lysyl-Lysine [cytoplasm] + H+ [cytoplasm]
   Genes: Slc15a2

4047. Transport of GlnLysLys, Extracellular (reversible)
   Glutaminyl-Lysyl-Lysine [cytoplasm] + H+ [cytoplasm] => Glutaminyl-Lysyl-Lysine [extracellular] + H+ [extracellular]
   Genes: Slc15a2

4048. Transport of GlnLysTrp, Extracellular
   Glutaminyl-Lysyl-Tryptophan [extracellular] + H+ [extracellular] => Glutaminyl-Lysyl-Tryptophan [cytoplasm] + H+ [cytoplasm]
   Genes: Slc15a1

4049. Transport of GlnLysTrp, Extracellular (reversible)
   Glutaminyl-Lysyl-Tryptophan [cytoplasm] + H+ [cytoplasm] => Glutaminyl-Lysyl-Tryptophan [extracellular] + H+ [extracellular]
   Genes: Slc15a1

4050. Transport of GlnLysTrp, Extracellular
   Glutaminyl-Lysyl-Tryptophan [extracellular] + H+ [extracellular] => Glutaminyl-Lysyl-Tryptophan [cytoplasm] + H+ [cytoplasm]
   Genes: Slc15a2

4051. Transport of GlnLysTrp, Extracellular (reversible)
   Glutaminyl-Lysyl-Tryptophan [cytoplasm] + H+ [cytoplasm] => Glutaminyl-Lysyl-Tryptophan [extracellular] + H+ [extracellular]
   Genes: Slc15a2

4052. Transport of GlnProGlu, Extracellular
   Glutaminyl-Prolyl-Glutamate [extracellular] + H+ [extracellular] => Glutaminyl-Prolyl-Glutamate [cytoplasm] + H+ [cytoplasm]
   Genes: Slc15a1

4053. Transport of GlnProGlu, Extracellular (reversible)
   Glutaminyl-Prolyl-Glutamate [cytoplasm] + H+ [cytoplasm] => Glutaminyl-Prolyl-Glutamate [extracellular] + H+ [extracellular]
   Genes: Slc15a1

4054. Transport of GlnProGlu, Extracellular
   Glutaminyl-Prolyl-Glutamate [extracellular] + H+ [extracellular] => Glutaminyl-Prolyl-Glutamate [cytoplasm] + H+ [cytoplasm]
   Genes: Slc15a2

4055. Transport of GlnProGlu, Extracellular (reversible)
   Glutaminyl-Prolyl-Glutamate [cytoplasm] + H+ [cytoplasm] => Glutaminyl-Prolyl-Glutamate [extracellular] + H+ [extracellular]
   Genes: Slc15a2

4056. Transport of GlnTrpGlu, Extracellular
   Glutaminyl-Tryptophanyl-Glutamate [extracellular] + H+ [extracellular] => Glutaminyl-Tryptophanyl-Glutamate [cytoplasm] + H+ [cytoplasm]
   Genes: Slc15a1

4057. Transport of GlnTrpGlu, Extracellular (reversible)
   Glutaminyl-Tryptophanyl-Glutamate [cytoplasm] + H+ [cytoplasm] => Glutaminyl-Tryptophanyl-Glutamate [extracellular] + H+ [extracellular]
   Genes: Slc15a1

4058. Transport of GlnTrpGlu, Extracellular
   Glutaminyl-Tryptophanyl-Glutamate [extracellular] + H+ [extracellular] => Glutaminyl-Tryptophanyl-Glutamate [cytoplasm] + H+ [cytoplasm]
   Genes: Slc15a2

4059. Transport of GlnTrpGlu, Extracellular (reversible)
   Glutaminyl-Tryptophanyl-Glutamate [cytoplasm] + H+ [cytoplasm] => Glutaminyl-Tryptophanyl-Glutamate [extracellular] + H+ [extracellular]
   Genes: Slc15a2

4060. Transport of GlntyrLeu, Extracellular
   Glutaminyl-Tyrosyl-Leucine [extracellular] + H+ [extracellular] => Glutaminyl-Tyrosyl-Leucine [cytoplasm] + H+ [cytoplasm]
   Genes: Slc15a1

4061. Transport of GlntyrLeu, Extracellular (reversible)
   Glutaminyl-Tyrosyl-Leucine [cytoplasm] + H+ [cytoplasm] => Glutaminyl-Tyrosyl-Leucine [extracellular] + H+ [extracellular]
   Genes: Slc15a1

4062. Transport of GlntyrLeu, Extracellular
   Glutaminyl-Tyrosyl-Leucine [extracellular] + H+ [extracellular] => Glutaminyl-Tyrosyl-Leucine [cytoplasm] + H+ [cytoplasm]
   Genes: Slc15a2

4063. Transport of GlntyrLeu, Extracellular (reversible)
   Glutaminyl-Tyrosyl-Leucine [cytoplasm] + H+ [cytoplasm] => Glutaminyl-Tyrosyl-Leucine [extracellular] + H+ [extracellular]
   Genes: Slc15a2

4064. Transport of GluArgLeu, Extracellular
   Glutaminyl-Arginyl-Leucine [extracellular] + H+ [extracellular] => Glutaminyl-Arginyl-Leucine [cytoplasm] + H+ [cytoplasm]
   Genes: Slc15a1

4065. Transport of GluArgLeu, Extracellular (reversible)
   Glutaminyl-Arginyl-Leucine [cytoplasm] + H+ [cytoplasm] => Glutaminyl-Arginyl-Leucine [extracellular] + H+ [extracellular]
   Genes: Slc15a1

4066. Transport of GluArgLeu, Extracellular
   Glutaminyl-Arginyl-Leucine [extracellular] + H+ [extracellular] => Glutaminyl-Arginyl-Leucine [cytoplasm] + H+ [cytoplasm]
   Genes: Slc15a2

4067. Transport of GluArgLeu, Extracellular (reversible)
   Glutaminyl-Arginyl-Leucine [cytoplasm] + H+ [cytoplasm] => Glutaminyl-Arginyl-Leucine [extracellular] + H+ [extracellular]
   Genes: Slc15a2

4068. Transport of GluAsnLeu, Extracellular
   Glutaminyl-Asparaginyl-Leucine [extracellular] + H+ [extracellular] => Glutaminyl-Asparaginyl-Leucine [cytoplasm] + H+ [cytoplasm]
   Genes: Slc15a1

4069. Transport of GluAsnLeu, Extracellular (reversible)
   Glutaminyl-Asparaginyl-Leucine [cytoplasm] + H+ [cytoplasm] => Glutaminyl-Asparaginyl-Leucine [extracellular] + H+ [extracellular]
   Genes: Slc15a1

4070. Transport of GluAsnLeu, Extracellular
   Glutaminyl-Asparaginyl-Leucine [extracellular] + H+ [extracellular] => Glutaminyl-Asparaginyl-Leucine [cytoplasm] + H+ [cytoplasm]
   Genes: Slc15a2

4071. Transport of GluAsnLeu, Extracellular (reversible)
   Glutaminyl-Asparaginyl-Leucine [cytoplasm] + H+ [cytoplasm] => Glutaminyl-Asparaginyl-Leucine [extracellular] + H+ [extracellular]
   Genes: Slc15a2

4072. Transport of GluGlu, Extracellular
   Glutamyl-Glutamate [extracellular] + H+ [extracellular] => Glutamyl-Glutamate [cytoplasm] + H+ [cytoplasm]
   Genes: Slc15a1

4073. Transport of GluGlu, Extracellular (reversible)
   Glutamyl-Glutamate [cytoplasm] + H+ [cytoplasm] => Glutamyl-Glutamate [extracellular] + H+ [extracellular]
   Genes: Slc15a1

4074. Transport of GluGlu, Extracellular
   Glutamyl-Glutamate [extracellular] + H+ [extracellular] => Glutamyl-Glutamate [cytoplasm] + H+ [cytoplasm]
   Genes: Slc15a2

4075. Transport of GluGlu, Extracellular (reversible)
   Glutamyl-Glutamate [cytoplasm] + H+ [cytoplasm] => Glutamyl-Glutamate [extracellular] + H+ [extracellular]
   Genes: Slc15a2

4076. Transport of GluIleLys, Extracellular
   Glutamyl-Isoleucyl-Lysine [extracellular] + H+ [extracellular] => Glutamyl-Isoleucyl-Lysine [cytoplasm] + H+ [cytoplasm]
   Genes: Slc15a1

4077. Transport of GluIleLys, Extracellular (reversible)
   Glutamyl-Isoleucyl-Lysine [cytoplasm] + H+ [cytoplasm] => Glutamyl-Isoleucyl-Lysine [extracellular] + H+ [extracellular]
   Genes: Slc15a1

4078. Transport of GluIleLys, Extracellular
   Glutamyl-Isoleucyl-Lysine [extracellular] + H+ [extracellular] => Glutamyl-Isoleucyl-Lysine [cytoplasm] + H+ [cytoplasm]
   Genes: Slc15a2

4079. Transport of GluIleLys, Extracellular (reversible)
   Glutamyl-Isoleucyl-Lysine [cytoplasm] + H+ [cytoplasm] => Glutamyl-Isoleucyl-Lysine [extracellular] + H+ [extracellular]
   Genes: Slc15a2

4080. Transport of GluLeu, Extracellular
   Glutamyl-Leucine [extracellular] + H+ [extracellular] => Glutamyl-Leucine [cytoplasm] + H+ [cytoplasm]
   Genes: Slc15a1

4081. Transport of GluLeu, Extracellular (reversible)
   Glutamyl-Leucine [cytoplasm] + H+ [cytoplasm] => Glutamyl-Leucine [extracellular] + H+ [extracellular]
   Genes: Slc15a1

4082. Transport of GluLeu, Extracellular
   Glutamyl-Leucine [extracellular] + H+ [extracellular] => Glutamyl-Leucine [cytoplasm] + H+ [cytoplasm]
   Genes: Slc15a2

4083. Transport of GluLeu, Extracellular (reversible)
   Glutamyl-Leucine [cytoplasm] + H+ [cytoplasm] => Glutamyl-Leucine [extracellular] + H+ [extracellular]
   Genes: Slc15a2

4084. Transport of GluMetHis, Extracellular
   Glutamyl-Methioninyl-Histidine [extracellular] + H+ [extracellular] => Glutamyl-Methioninyl-Histidine [cytoplasm] + H+ [cytoplasm]
   Genes: Slc15a1

4085. Transport of GluMetHis, Extracellular (reversible)
   Glutamyl-Methioninyl-Histidine [cytoplasm] + H+ [cytoplasm] => Glutamyl-Methioninyl-Histidine [extracellular] + H+ [extracellular]
   Genes: Slc15a1

4086. Transport of GluMetHis, Extracellular
   Glutamyl-Methioninyl-Histidine [extracellular] + H+ [extracellular] => Glutamyl-Methioninyl-Histidine [cytoplasm] + H+ [cytoplasm]
   Genes: Slc15a2

4087. Transport of GluMetHis, Extracellular (reversible)
   Glutamyl-Methioninyl-Histidine [cytoplasm] + H+ [cytoplasm] => Glutamyl-Methioninyl-Histidine [extracellular] + H+ [extracellular]
   Genes: Slc15a2

4088. Transport of GluMet, Extracellular
   Glutamyl-Methionine [extracellular] + H+ [extracellular] => Glutamyl-Methionine [cytoplasm] + H+ [cytoplasm]
   Genes: Slc15a1

Subsystem: Transport, extracellular